EMBL GEMs Subdoligranulum variabile DSM 15176: Energy Metabolism
Organism: Subdoligranulum variabile DSM 15176
5 reactions and 5 genes.
The model file names no subsystems; reactions are grouped by the subsystem or pathway that their identifiers have in BiGG, VMH, KEGG or MetaCyc, so a group may be only a fragment of its pathway.

- 2 Fe3+ [extracellular space] + Ubiquinol [cytosol] -> 2 Fe2+ [extracellular space] + 2 H+ [extracellular space] + Ubiquinone [cytosol]. Quinon:iron(III) oxidoreductase, no gene assigned.
- 3 H+ [cytosol] + Nicotinamide adenine dinucleotide - reduced [cytosol] + Ubiquinone [cytosol] -> Nicotinamide adenine dinucleotide [cytosol] + 2 H+ [extracellular space] + Ubiquinol [cytosol]. NADH dehydrogenase, encoded by WP_007047054.1.
- Flavin adenine dinucleotide reduced + Ubiquinone -> Flavin adenine dinucleotide oxidized + Ubiquinol in the cytosol. Succinate dehydrogenase cytochrome b, encoded by WP_007048560.1.
- Nicotinamide adenine dinucleotide - reduced + 2 Rubredoxin oxidized -> H+ + Nicotinamide adenine dinucleotide + 2 Rubredoxin reduced in the cytosol. Rubredoxin oxidoreductase, encoded by WP_007045541.1 and WP_007045714.1.
- 4 H+ + O2 + 4 Rubredoxin reduced -> 2 H2O + 4 Rubredoxin oxidized in the cytosol. Rubredoxin oxygen reductase, encoded by WP_007045714.1 and WP_007047181.1.

Genes: WP_007047054.1, WP_007045541.1, WP_007045714.1, WP_007047181.1, WP_007048560.1